One subsystem of Model Exported from COBRA Toolbox (emilpaulitz/PCM), a genome-scale metabolic model of an organism or community that the file does not name: 7 reactions and 5 genes.

1. protoheme,NADPH---hemoprotein reductase:oxygen oxidoreductase (alpha-methene-oxidizing, hydroxylating), EC 1.14.14.18
   3 O2, oxygen + Heme + 5 H+, proton + 3 [Reduced NADPH---hemoprotein reductase] + 28.605 prot_Q9LQC0 -> 3 H2O, water + CO + Biliverdin + 3 [Oxidized NADPH---hemoprotein reductase] + Fe2+  (chloroplast)
   Genes: At1g58300
   KEGG R00311; MetaNetX MNXR106466
   Note: Imported from aragem model, gpr from Uniprot

2. (3Z)-phytochromobilin:ferredoxin oxidoreductase, EC 1.3.7.4
   4 H+, proton + 2 Reduced ferredoxin + Biliverdin + 0.639659 prot_Q9SR43 -> 2 Oxidized ferredoxin + (3Z)-Phytochromobilin  (chloroplast)
   Genes: At3g09150
   KEGG R03678; MetaNetX MNXR148295
   Note: Evidence and GPR from Uniprot or BRENDA

3. protoheme,NADPH---hemoprotein reductase:oxygen oxidoreductase (alpha-methene-oxidizing, hydroxylating), EC 1.14.14.18
   3 O2, oxygen + Heme + 5 H+, proton + 3 [Reduced NADPH---hemoprotein reductase] + 28.1545 prot_Q9C9L4 -> 3 H2O, water + CO + Biliverdin + 3 [Oxidized NADPH---hemoprotein reductase] + Fe2+  (chloroplast)
   Genes: At1g69720
   KEGG R00311; MetaNetX MNXR106466
   Note: Imported from aragem model, gpr from Uniprot

4. protoheme,NADPH---hemoprotein reductase:oxygen oxidoreductase (alpha-methene-oxidizing, hydroxylating), EC 1.14.14.18
   3 O2, oxygen + Heme + 5 H+, proton + 3 [Reduced NADPH---hemoprotein reductase] + 28.3776 prot_O48782 -> 3 H2O, water + CO + Biliverdin + 3 [Oxidized NADPH---hemoprotein reductase] + Fe2+  (chloroplast)
   Genes: At2g26670
   KEGG R00311; MetaNetX MNXR106466
   Note: Imported from aragem model, gpr from Uniprot

5. coproporphyrinogen-III:S-adenosyl-L-methionine oxidoreductase(decarboxylating), EC 1.3.98.3
   Coproporphyrinogen_III + 2 S-Adenosylmethionine + 0.448082 prot_standard -> 2 L-Methionine + Protoporphyrinogen_IX + 2 5'-Deoxyadenosine + 2 CO2, carbon dioxide  (chloroplast)
   Rhea 15425, 15426; KEGG R06895; MetaNetX MNXR190830
   Note: Evidence and GPR from Uniprot or BRENDA

6. pheophorbide-a,ferredoxin:oxygen oxidoreductase (biladiene-forming), EC 1.14.15.17
   O2, oxygen + 2 H+, proton + 2 Reduced ferredoxin + Pheophorbide a + 1.58349 prot_Q9FYC2 -> 2 Oxidized ferredoxin + Red chlorophyll catabolite  (chloroplast)
   Genes: At3g44880
   KEGG R08921; MetaNetX MNXR150447
   Note: Imported from aragem model, gpr from Uniprot

7. protoheme,reduced ferredoxin:oxygen oxidoreductase (alpha-methene-oxidizing, hydroxylating), EC 1.14.15.20
   3 O2, oxygen + Heme + 8 H+, proton + 6 Reduced ferredoxin + 0.448082 prot_standard -> 3 H2O, water + 6 Oxidized ferredoxin + CO + Biliverdin + Fe2+  (chloroplast)
   KEGG R11579; MetaNetX MNXR114871
   Note: Imported from aragem model, gpr from Uniprot

Subsystem: Porphyrin metabolism